One subsystem of Path2Models BMID000000142699, a genome-scale metabolic model of Helicobacter pylori Shi112: 29 reactions and 22 genes.
The model assigns no subsystems; reactions are grouped by the KEGG pathway of their KEGG reaction, so a group may be only a fragment of its pathway. Arrows are two-way because the pipeline did not curate directions.

reaction | equation | compartment | EC | gene rule | PMID
D-fructose-1,6-bisphosphate D-glyceraldehyde-3-phosphate-lyase (glycerone-phosphate-forming) | D-fructofuranose 1,6-bisphosphate(4-) <-> D-glyceraldehyde 3-phosphate + glycerone phosphate | intracellular | 4.1.2.13 | HPSH112_00860 | -
D-glyceraldehyde-3-phosphate:NAD+ oxidoreductase (phosphorylating) | H(+) + NADH(2-) + 3-phosphonato-D-glyceroyl phosphate(4-) <-> D-glyceraldehyde 3-phosphate + NAD(+) + phosphate | intracellular | 1.2.1.12, 1.2.1.13, 1.2.1.59 | HPSH112_04785 or HPSH112_06750 | -
D-glyceraldehyde-3-phosphate aldose-ketose-isomerase | glycerone phosphate <-> D-glyceraldehyde 3-phosphate | intracellular | 5.3.1.1 | HPSH112_00955 | -
D-glyceraldehyde-3-phosphate:NADP+ oxidoreductase (phosphorylating) | H(+) + 3-phosphonato-D-glyceroyl phosphate(4-) + NADPH <-> NADP(+) + D-glyceraldehyde 3-phosphate + phosphate | intracellular | 1.2.1.13, 1.2.1.59 | HPSH112_04785 or HPSH112_06750 | -
enzyme N6-(dihydrolipoyl)lysine:NAD+ oxidoreductase | H(+) + NADH(2-) + Enzyme N6-(lipoyl)lysine <-> dihydrolipoylprotein + NAD(+) | intracellular | 1.8.1.4 | HPSH112_04065 or HPSH112_04070 or HPSH112_04075 or HPSH112_04080 or HPSH112_05485 or HPSH112_05490 or HPSH112_05495 or HPSH112_05500 | -
acetyl-CoA:enzyme N6-(dihydrolipoyl)lysine S-acetyltransferase | dihydrolipoylprotein + acetyl-CoA(4-) <-> CoA + [Dihydrolipoyllysine-residue acetyltransferase] S-acetyldihydrolipoyllysine | intracellular | 2.3.1.12 | HPSH112_05485 or HPSH112_05490 or HPSH112_05495 or HPSH112_05500 | -
R03270 | H(+) + [Dihydrolipoyllysine-residue acetyltransferase] S-acetyldihydrolipoyllysine + Thiamine diphosphate <-> 2-Hydroxyethyl-ThPP + Enzyme N6-(lipoyl)lysine | intracellular | 1.2.4.1 | HPSH112_05485 or HPSH112_05490 or HPSH112_05495 or HPSH112_05500 | -
pyruvate:thiamin diphosphate acetaldehydetransferase (decarboxylating) | H(+) + H(+) + pyruvate + Thiamine diphosphate <-> CO(2) + 2-Hydroxyethyl-ThPP | intracellular | 1.2.4.1, 2.2.1.6, 4.1.1.1 | HPSH112_05485 or HPSH112_05490 or HPSH112_05495 or HPSH112_05500 | -
pyruvate:ferredoxin 2-oxidoreductase (CoA-acetylating) | H(+) + CO(2) + reduced ferredoxin + acetyl-CoA(4-) <-> CoA + oxidized ferredoxin + pyruvate | intracellular | 1.2.7.-, 1.2.7.1 | HPSH112_05485 or HPSH112_05490 or HPSH112_05495 or HPSH112_05500 | -
ATP:pyruvate 2-O-phosphotransferase | pyruvate + ATP <-> H(+) + ADP + phosphoenolpyruvate | intracellular | 2.7.1.40 | HPSH112_01040 or HPSH112_00580 | -
2-phospho-D-glycerate hydro-lyase (phosphoenolpyruvate-forming) | H2O + phosphoenolpyruvate <-> 2-phospho-D-glycerate | intracellular | 4.2.1.11 | HPSH112_00755 | -
2-Phospho-D-glycerate 2,3-phosphomutase | 3-phospho-D-glycerate <-> 2-phospho-D-glycerate | intracellular | 5.4.2.1, 5.4.2.4 | HPSH112_05055 | -
D-Fructose-1,6-bisphosphate 1-phosphohydrolase | H2O + D-fructofuranose 1,6-bisphosphate(4-) <-> beta-D-fructofuranose 6-phosphate(2-) + phosphate | intracellular | 3.1.3.11 | HPSH112_07860 | -
alpha-D-Glucose 6-phosphate ketol-isomerase | beta-D-fructofuranose 6-phosphate(2-) <-> alpha-D-glucose 6-phosphate(2-) | intracellular | 5.3.1.9 | HPSH112_05800 | -
alpha-D-Glucose 1-phosphate 1,6-phosphomutase | alpha-D-glucose 6-phosphate(2-) <-> alpha-D-glucose 1-phosphate(2-) | intracellular | 5.4.2.10, 5.4.2.2, 5.4.2.5, 5.4.2.6, 5.4.2.8 | HPSH112_06380 | -
alpha-D-Glucose 6-phosphate ketol-isomerase | alpha-D-glucose 6-phosphate(2-) <-> beta-D-glucose 6-phosphate(2-) | intracellular | 5.1.3.15, 5.3.1.9 | HPSH112_05800 | -
D-glucose-6-phosphate aldose-ketose-isomerase | beta-D-fructofuranose 6-phosphate(2-) <-> beta-D-glucose 6-phosphate(2-) | intracellular | 5.3.1.9 | HPSH112_05800 | -
ATP:beta-D-glucose 6-phosphotransferase | H(+) + beta-D-glucose 6-phosphate(2-) + ADP <-> beta-D-glucose + ATP | intracellular | 2.7.1.1, 2.7.1.2 | HPSH112_05455 | -
Polyphosphate:D-glucose 6-phosphotransferase | beta-D-glucose + an oligophosphate <-> an oligophosphate + beta-D-glucose 6-phosphate(2-) | intracellular | 2.7.1.63 | HPSH112_05455 | -
Polyphosphate:D-glucose 6-phosphotransferase | an oligophosphate + alpha-D-glucose <-> an oligophosphate + alpha-D-glucose 6-phosphate(2-) | intracellular | 2.7.1.63 | HPSH112_05455 | -
ATP:alpha-D-glucose 6-phosphotransferase | H(+) + alpha-D-glucose 6-phosphate(2-) + ADP <-> ATP + alpha-D-glucose | intracellular | 2.7.1.1, 2.7.1.2 | HPSH112_05455 | -
alpha-D-Glucose 6-phosphate phosphohydrolase | H2O + alpha-D-glucose 6-phosphate(2-) <-> phosphate + alpha-D-glucose | intracellular | 3.1.3.9 | HPSH112_05455 | -
ADP:D-glucose 6-phosphotransferase | H(+) + AMP + alpha-D-glucose 6-phosphate(2-) <-> ADP + alpha-D-glucose | intracellular | 2.7.1.147 | HPSH112_05455 | -
ADP:D-glucose 6-phosphotransferase | H(+) + AMP + beta-D-glucose 6-phosphate(2-) <-> beta-D-glucose + ADP | intracellular | 2.7.1.147 | HPSH112_05455 | -
ATP:D-fructose-6-phosphate 1-phosphotransferase | H(+) + D-fructofuranose 1,6-bisphosphate(4-) + ADP <-> ATP + beta-D-fructofuranose 6-phosphate(2-) | intracellular | 2.7.1.11 | HPSH112_07860 | -
ADP:D-fructose-6-phosphate 1-phosphotransferase | H(+) + AMP + D-fructofuranose 1,6-bisphosphate(4-) <-> ADP + beta-D-fructofuranose 6-phosphate(2-) | intracellular | 2.7.1.146 | HPSH112_07860 | -
ATP:3-phospho-D-glycerate 1-phosphotransferase | 3-phosphonato-D-glyceroyl phosphate(4-) + ADP <-> 3-phospho-D-glycerate + ATP | intracellular | 2.7.2.3 | HPSH112_06745 | -
Acetate:CoA ligase (AMP-forming) | diphosphate(3-) + AMP + acetyl-CoA(4-) <-> CoA + acetate + ATP | intracellular | 6.2.1.1 | HPSH112_02285 | -
Acetate:CoA ligase (ADP-forming) | CoA + acetate + ATP <-> acetyl-CoA(4-) + ADP + phosphate | intracellular | 6.2.1.13 | HPSH112_02285 | -

Genes: HPSH112_00860, HPSH112_00755, HPSH112_05055, HPSH112_04785, HPSH112_06750, HPSH112_00955, HPSH112_07860, HPSH112_05800, HPSH112_06380, HPSH112_05455, HPSH112_06745, HPSH112_05485, HPSH112_05490, HPSH112_05495, HPSH112_05500, HPSH112_02285, HPSH112_01040, HPSH112_00580, HPSH112_04065, HPSH112_04070, HPSH112_04075, HPSH112_04080

Subsystem: Glycolysis / Gluconeogenesis